One subsystem of AGORA2 Staphylococcus aureus subsp aureus MRSA252, a genome-scale metabolic model of Staphylococcus aureus subsp aureus MRSA252, version 2.01: 5 reactions and 6 genes.

1. Hydroxymethylglutaryl CoA synthase, EC 2.3.3.10
   Coenzyme A + proton + Hydroxymethylglutaryl-CoA ⇌ Acetoacetyl-CoA + Acetyl-CoA + Water  (cytosol)
   Genes: SAR_RS13785 or SAR_RS14725

2. Mevalonate Kinase (ATP) Cytosol
   ATP + (R)-mevalonate → (R)-5-phosphonatomevalonate(3-) + ADP + proton  (cytosol)
   Genes: SAR_RS03065

3. Phosphomevalonate Kinase, Cytosol
   (R)-5-phosphonatomevalonate(3-) + ATP → (R)-5-Diphosphomevalonate + ADP  (cytosol)
   Genes: SAR_RS03075

4. Diphosphomevalonate Decarboxylase, Cytosol
   (R)-5-Diphosphomevalonate + ATP → ADP + Carbon dioxide + Isopentenyl diphosphate + hydrogenphosphate  (cytosol)
   Genes: SAR_RS03070

5. Isopentenyl-Diphosphate D-Isomerase, EC 5.3.3.2
   Isopentenyl diphosphate ⇌ Dimethylallyl diphosphate  (cytosol)
   Genes: SAR_RS12715

Subsystem: Squalene and cholesterol synthesis